One subsystem of S38_minglc_871_04-11-2021 (andreas-wagner-uzh/community-assembly-2022), a genome-scale metabolic model of an organism or community that the file does not name: 11 reactions.
The model file names no subsystems; reactions are grouped by the subsystem or pathway that their identifiers have in BiGG, VMH, KEGG or MetaCyc, so a group may be only a fragment of its pathway.

reaction | equation | compartment | EC | gene rule | PMID
Xanthosine-5'-phosphate:ammonia ligase (AMP-forming) | ATP + NH3 + xmp -> PPi + AMP + GMP | cytosol | - | - | -
P1,P4-Bis(5'-nucleosyl)-tetraphosphate nucleotidohydrolase | GTP + GMP -> H2O + gp4g | cytosol | - | - | -
(S)(+)-Allantoin racemase | (S)-(+)-allantoin <-> (R)-Allantoin | cytosol | - | - | -
Adenosine aminohydrolase | H2O + adn <-> NH3 + ins | cytosol | - | - | -
Guanine aminohydrolase | H2O + gua -> NH3 + xan | cytosol | - | - | -
Xanthine:oxygen oxidoreductase | H2O + O2 + xan -> H2O2 + urate | cytosol | - | - | -
Urate:oxygen oxidoreductase | H2O + O2 + urate -> H2O2 + 5-Hydroxyisourate | cytosol | - | - | -
5-Hydroxyisourate amidohydrolase | H2O + 5-Hydroxyisourate -> 5-Hydroxy-2-oxo-4-ureido-2,5-dihydro-1H-imidazole-5-carboxylate | cytosol | - | - | -
rxn04457 | 5-Hydroxy-2-oxo-4-ureido-2,5-dihydro-1H-imidazole-5-carboxylate -> CO2 + (R)-Allantoin | cytosol | - | - | -
allantoate amidinohydrolase (decarboxylating) | H2O + alltt -> CO2 + NH3 + Ureidoglycine | cytosol | - | - | -
1-(5-Phospho-D-ribosyl)-5-amino-4-imidazolecarboxylate carboxy-lyase | 5aizc <-> CO2 + air | cytosol | - | - | -

Subsystem: Purine metabolism